One subsystem of Gut microbiome atlas model msp_0645, a genome-scale metabolic model of [Clostridium] sp. CAG:452 (metagenomic species pangenome msp_0645): 3 reactions.
The model file names no subsystems; reactions are grouped by the subsystem or pathway that their identifiers have in BiGG, VMH, KEGG or MetaCyc, so a group may be only a fragment of its pathway.

reaction | equation | compartment | EC | gene rule | PMID
rxn07804 | 2 NADPH + 2 H+ + Trinitrotoluene -> H2O + 2 NADP + 4-Hydroxylamino-2,6-dinitrotoluene | cytosol | 1.-.-.- | - | -
rxn07807 | 2 NADH + 2 H+ + Trinitrotoluene -> H2O + 2 NAD + 4-Hydroxylamino-2,6-dinitrotoluene | cytosol | 1.-.-.- | - | -
rxn07832 | 2 NADH + 2 H+ + Trinitrotoluene <-> H2O + 2 NAD + 2-Hydroxylamino-4,6-dinitrotoluene | cytosol | 1.-.-.- | - | -

Subsystem: Nitrotoluene degradation